Exchange in Lactococcus lactis (part 1 of 2)
Subsystem of iNF518 (Fxe/biomodels), a genome-scale metabolic model of Lactococcus lactis. It holds 479 reactions and 338 genes.

1. aryl alcohol dehydrogenase (AALDH)
   H + Nicotinamide adenine dinucleotide reduced + Phenylacetaldehyde <-> NAD+ + Phenylethyl_alcohol  (cytoplasm)
   Genes: llmg_1991

2. N acetyl D mannosamine transport via PTS (ACMANApts)
   N Acetyl D mannosamine [extracellular] + Phosphoenolpyruvate [cytoplasm] -> N Acetyl D mannosamine 6 phosphate [cytoplasm] + Pyruvate [cytoplasm]

3. 2 succinyl 6 hydroxy 2 4 cyclohexadiene 1 carboxylate synthase (2S6HCC)
   2_Oxoglutarate + H + Isochorismate <-> 2 Succinyl 6 hydroxy 2 4 cyclohexadiene 1 carboxylate + CO2 + Pyruvate  (cytoplasm)
   Genes: llmg_1829

4. O succinylbenzoate CoA synthase (SUCBZS), EC 4.2.1.113
   2 Succinyl 6 hydroxy 2 4 cyclohexadiene 1 carboxylate -> H2O + o_Succinylbenzoate  (cytoplasm)
   Genes: llmg_1833

5. o succinylbenzoate CoA ligase (SUCBZL), EC 6.2.1.26
   ATP + Coenzyme_A + o_Succinylbenzoate -> AMP + Diphosphate + O Succinylbenzoyl CoA  (cytoplasm)
   Genes: llmg_1832

6. naphthoate synthase (NPHS), EC 4.1.3.36
   O Succinylbenzoyl CoA -> Coenzyme_A + 1 4 Dihydroxy 2 naphthoate  (cytoplasm)
   Genes: llmg_1831

7. biomass equation LLA specific (biomass_LLA)
   0.0064 Polysaccharide units Lactis specific + 0.00074 DNA composition lactis specific + 0.00015 Lipoteichoic acid n16 with 0 38 ala and 062 gal + 0.119 peptidoglycan + 0.004201 Protein for biomass lactis specific v3 + 0.00329 RNA biosynthesis lactis + 39.4 ATP + 0.000138 Cardiolipin lactis specific + 0.0002 Coenzyme_A + 9.6e-05 diglucosyl 1 2 diacylglycerol + 39.4 H2O + 1.3e-05 1 lysyl phosphatidyl glycerol lactis specific + 1.3e-05 monoglucosyl 1 2 diacylglycerol + 0.002 NAD+ + 6.1e-05 Phospatidylglycerol Lactis specific + 1e-05 5 6 7 8 Tetrahydrofolate + 1e-05 Thiamine_diphosphate + 0.0002 Undecaprenyl_diphosphate -> 39.4 ADP + 39.4 H + 39.4 Phosphate  (cytoplasm)

8. biomass equation LLA specific (biomass_LLA_noATPnoH)
   0.0064 Polysaccharide units Lactis specific + 0.00074 DNA composition lactis specific + 0.00015 Lipoteichoic acid n16 with 0 38 ala and 062 gal + 0.119 peptidoglycan + 0.004201 Protein for biomass lactis specific v3 + 0.00329 RNA biosynthesis lactis + 0.000138 Cardiolipin lactis specific + 0.0002 Coenzyme_A + 9.6e-05 diglucosyl 1 2 diacylglycerol + H2O + 1.3e-05 1 lysyl phosphatidyl glycerol lactis specific + 1.3e-05 monoglucosyl 1 2 diacylglycerol + 0.002 NAD+ + 6.1e-05 Phospatidylglycerol Lactis specific + 1e-05 5 6 7 8 Tetrahydrofolate + 1e-05 Thiamine_diphosphate + 0.0002 Undecaprenyl_diphosphate ->  (cytoplasm) Closed in the default model.

9. acetyl CoA C acetyltransferase (ACACT1r), EC 2.3.1.9
   2 Acetyl_CoA <-> Acetoacetyl_CoA + Coenzyme_A  (cytoplasm)
   Genes: llmg_0930

10. Hydroxymethylglutaryl CoA synthase (HMGCOAS), EC 2.3.3.10
   Coenzyme_A + H + Hydroxymethylglutaryl_CoA <-> Acetoacetyl_CoA + Acetyl_CoA + H2O  (cytoplasm)
   Genes: llmg_0929

11. acetaldehyde dehydrogenase acetylating (ACALD), EC 1.2.1.10
   Acetaldehyde + Coenzyme_A + NAD+ <-> Acetyl_CoA + H + Nicotinamide adenine dinucleotide reduced  (cytoplasm)
   Genes: llmg_2432

12. acetyl CoA carboxylase (ACCOAC), EC 6.4.1.2
   Acetyl_CoA + ATP + Bicarbonate -> ADP + H + Malonyl_CoA + Phosphate  (cytoplasm)
   Genes: llmg_1777 and llmg_1782 and llmg_1779 and llmg_1778 and (llmg_1963 or llmg_2162)

13. Malonyl CoAacyl carrier protein S malonyltransferase (MACPMT)
   Acyl carrier Protein + Malonyl_CoA -> Coenzyme_A + Malonyl acyl carrier protein  (cytoplasm)
   Genes: llmg_1785

14. Acetyl CoA ACP transacylase (ACOATA), EC 2.3.1.-, 2.3.1.179, 2.3.1.180
   acyl carrier protein + Acetyl_CoA <-> Acetyl_ACP + Coenzyme_A  (cytoplasm)
   Genes: llmg_1787

15. acyl carrier protein synthase (ACPS2)
   apoprotein acyl carrier protein + Coenzyme_A -> Acyl carrier Protein + H + Adenosine 3 5 bisphosphate  (cytoplasm)
   Genes: llmg_1786 and llmg_1705

16. apolipoprotein N acyl transferase (APAT)
   Acetyl_CoA + H2O + 2 3 4 5 Tetrahydrodipicolinate <-> N Acetyl L 2 amino 6 oxopimelate + Coenzyme_A  (cytoplasm)
   Genes: llmg_0291

17. Acetyl CoAL homoserine O acetyltransferase (HSAT)
   Acetyl_CoA + L_Homoserine <-> O Acetyl L homoserine + Coenzyme_A  (cytoplasm)
   Genes: llmg_2182

18. pyruvate synthase (POR)
   Coenzyme_A + ferrodoxin oxidized form 42 + Pyruvate <-> Acetyl_CoA + CO2 + ferrodoxin reduced form 42 + H  (cytoplasm)
   Genes: llmg_0447

19. citrate synthase (CS), EC 2.3.3.1, 2.3.3.16, 2.3.3.3
   Acetyl_CoA + H2O + Oxaloacetate -> Citrate + Coenzyme_A + H  (cytoplasm)
   Genes: llmg_0635

20. aconitase (ACONT), EC 4.2.1.3
   Citrate <-> Isocitrate  (cytoplasm)
   Genes: llmg_0636 Closed in the default model.

21. isocitrate dehydrogenase NADP (ICDHy)
   Isocitrate + NADP+ <-> 2_Oxoglutarate + CO2 + Nicotinamide adenine dinucleotide phosphate reduced  (cytoplasm)
   Genes: llmg_0637 Closed in the default model.

22. acetylornithine transaminase (ACOTA), EC 2.6.1.11
   N2 Acetyl L ornithine + 2_Oxoglutarate <-> N Acetyl L glutamate 5 semialdehyde + L_Glutamate  (cytoplasm)
   Genes: llmg_1756

23. N acetyl g glutamyl phosphate reductase (AGPR), EC 1.2.1.38
   N Acetyl L glutamate 5 semialdehyde + NADP+ + Phosphate <-> N Acetyl L glutamyl 5 phosphate + H + Nicotinamide adenine dinucleotide phosphate reduced  (cytoplasm)
   Genes: llmg_1758

24. aromatic amino acid transaminase Trp aKG (AKGTA3)
   2_Oxoglutarate + L_Tryptophan <-> L_Glutamate + Indolepyruvate  (cytoplasm)
   Genes: llmg_0066

25. glutamine synthetase (GLNS), EC 6.3.1.2
   ATP + L_Glutamate + Ammonium -> ADP + L_Glutamine + H + Phosphate  (cytoplasm)
   Genes: llmg_2484

26. asparagine synthase glutamine hydrolysing (ASNS1), EC 6.3.5.4
   L_Aspartate + ATP + L_Glutamine + H2O -> AMP + L_Asparagine + L_Glutamate + H + Diphosphate  (cytoplasm)
   Genes: llmg_0372 or llmg_2506

27. L asparaginase (ASNN), EC 3.5.1.1, 3.5.1.38, 3.5.5.4
   L_Asparagine + H2O -> L_Aspartate + Ammonium  (cytoplasm)
   Genes: llmg_1823

28. adenylosuccinate synthetase (ADSS), EC 6.3.4.4
   L_Aspartate + GTP + IMP -> N6 1 2 Dicarboxyethyl AMP + GDP + 2 H + Phosphate  (cytoplasm)
   Genes: llmg_2201

29. adenylosuccinate lyase (ADSL1)
   N6 1 2 Dicarboxyethyl AMP -> AMP + Fumarate  (cytoplasm)
   Genes: llmg_0783

30. argininosuccinate lyase (ARGSL), EC 4.3.2.1
   N omega L Arginino succinate <-> L_Arginine + Fumarate  (cytoplasm)
   Genes: llmg_0139

31. arginine deiminase (ARGDI), EC 3.5.3.6
   L_Arginine + H2O -> L_Citrulline + H + Ammonia  (cytoplasm)
   Genes: llmg_2313

32. argininosuccinate synthase (ARGSS), EC 6.3.4.5
   L_Aspartate + ATP + L_Citrulline -> AMP + N omega L Arginino succinate + H + Diphosphate  (cytoplasm)
   Genes: llmg_0138

33. Arginineornithine antiporter (ARGORNt3)
   L_Arginine [extracellular] + L_Ornithine [cytoplasm] <-> L_Arginine [cytoplasm] + L_Ornithine [extracellular]
   Genes: llmg_2307 or llmg_2311

34. fumarate reductase NADH (FRDx)
   Fumarate + H + Nicotinamide adenine dinucleotide reduced <-> NAD+ + Succinate  (cytoplasm)
   Genes: llmg_1441

35. succinate dehydrogenase (SUCD1), EC 1.3.5.1
   FAD + Succinate <-> FADH2 + Fumarate  (cytoplasm)
   Genes: llmg_0387

36. aspartate carbamoyltransferase (ASPCT), EC 2.1.3.2
   L_Aspartate + Carbamoyl_phosphate -> N Carbamoyl L aspartate + H + Phosphate  (cytoplasm)
   Genes: llmg_0893

37. dihydroorotase (DHORTS), EC 3.5.2.3
   S Dihydroorotate + H2O <-> N Carbamoyl L aspartate + H  (cytoplasm)
   Genes: llmg_1508

38. aspartate kinase (ASPK), EC 2.7.2.4
   L_Aspartate + ATP <-> 4 Phospho L aspartate + ADP  (cytoplasm)
   Genes: llmg_1820

39. aspartate semialdehyde dehydrogenase (ASAD), EC 1.2.1.11
   L Aspartate 4 semialdehyde + NADP+ + Phosphate <-> 4 Phospho L aspartate + H + Nicotinamide adenine dinucleotide phosphate reduced  (cytoplasm)
   Genes: llmg_0871

40. aspartase racemase (ASPR), EC 5.1.1.13
   D_Aspartate <-> L_Aspartate  (cytoplasm)
   Genes: llmg_2504

41. phosphoribosylaminoimidazolesuccinocarboxamide synthase (PRASCS)
   5 amino 1 5 phospho D ribosyl imidazole 4 carboxylate + L_Aspartate + ATP <-> S 2 5 Amino 1 5 phospho D ribosyl imidazole 4 carboxamidosuccinate + ADP + H + Phosphate  (cytoplasm)
   Genes: llmg_0973

42. adenylosuccinate lyase (ADSL2)
   S 2 5 Amino 1 5 phospho D ribosyl imidazole 4 carboxamidosuccinate -> 5 Amino 1 5 Phospho D ribosyl imidazole 4 carboxamide + Fumarate  (cytoplasm)
   Genes: llmg_0783

43. Asparaginyl tRNA synthetase (ASNTRS), EC 6.1.1.22
   L_Asparagine + ATP + tRNA Asn -> AMP + L Asparaginyl tRNA Asn + H + Diphosphate  (cytoplasm)
   Genes: llmg_2017

44. protein synthesis LLA for lactis v1 (PROTS_LLA)
   0.086 L Alanyl tRNA Ala + 0.041 L Arginyl tRNA Arg + 0.059 L Asparaginyl tRNA Asn + 0.031 L Aspartyl tRNA Asp + 0.306 ATP + 0.034 L Cysteinyl tRNA Cys + 0.064 L Glutaminyl tRNA Gln + 0.036 L Glutamyl tRNA Glu + 0.092 Glycyl tRNA Gly + 2 GTP + 2.306 H2O + 0.015 L Histidyl tRNA His + 0.061 L Isoleucyl tRNA Ile + 0.087 L Leucyl tRNA Leu + 0.072 L Lysine tRNA Lys + 0.025 L Methionyl tRNA Met + 0.038 L Phenylalanyl tRNA Phe + 0.035 L Prolyl tRNA Pro + 0.051 L Seryl tRNA Ser + 0.056 L Threonyl tRNA Thr + 0.017 L Tryptophanyl tRNA Trp + 0.027 L Tyrosyl tRNA Tyr + 0.072 L Valyl tRNA Val -> 0.001 Protein for biomass Lactis specific v1 + 0.306 ADP + 2 GDP + 2.306 H + 2.306 Phosphate + 0.086 tRNA Ala + 0.041 tRNA Arg + 0.059 tRNA Asn + 0.031 tRNA Asp + 0.034 tRNA Cys + 0.064 tRNA Gln + 0.036 tRNA Glu + 0.092 tRNA Gly + 0.015 tRNA His + 0.061 tRNA Ile + 0.087 tRNA Leu + 0.072 tRNA Lys + 0.025 tRNA Met + 0.038 tRNA Phe + 0.035 tRNA Pro + 0.051 tRNA Ser + 0.056 tRNA Thr + 0.017 tRNA Trp + 0.027 tRNA Tyr + 0.072 tRNA Val  (cytoplasm) Closed in the default model.

45. Alanyl tRNA synthetase (ALATRS), EC 6.1.1.7
   L_Alanine + ATP + tRNA Ala -> L Alanyl tRNA Ala + AMP + H + Diphosphate  (cytoplasm)
   Genes: llmg_1906

46. protein synthesis LLA for lactis v2 (PROTS_LLA_v2)
   0.087 L Alanyl tRNA Ala + 0.042 L Arginyl tRNA Arg + 0.047 L Asparaginyl tRNA Asn + 0.047 L Aspartyl tRNA Asp + 0.306 ATP + 0.049 L Cysteinyl tRNA Cys + 0.055 L Glutaminyl tRNA Gln + 0.055 L Glutamyl tRNA Glu + 0.01 Glycyl tRNA Gly + 2 GTP + 2.306 H2O + 0.018 L Histidyl tRNA His + 0.058 L Isoleucyl tRNA Ile + 0.088 L Leucyl tRNA Leu + 0.056 L Lysine tRNA Lys + 0.02 L Methionyl tRNA Met + 0.04 L Phenylalanyl tRNA Phe + 0.043 L Prolyl tRNA Pro + 0.059 L Seryl tRNA Ser + 0.066 L Threonyl tRNA Thr + 0.008 L Tryptophanyl tRNA Trp + 0.03 L Tyrosyl tRNA Tyr + 0.073 L Valyl tRNA Val -> 0.001 Protein for biomass Lactis specific v1 + 0.306 ADP + 2 GDP + 2.306 H + 2.306 Phosphate + 0.087 tRNA Ala + 0.042 tRNA Arg + 0.047 tRNA Asn + 0.047 tRNA Asp + 0.049 tRNA Cys + 0.055 tRNA Gln + 0.055 tRNA Glu + 0.01 tRNA Gly + 0.018 tRNA His + 0.058 tRNA Ile + 0.088 tRNA Leu + 0.056 tRNA Lys + 0.02 tRNA Met + 0.04 tRNA Phe + 0.043 tRNA Pro + 0.059 tRNA Ser + 0.066 tRNA Thr + 0.008 tRNA Trp + 0.03 tRNA Tyr + 0.073 tRNA Val  (cytoplasm) Closed in the default model.

47. Cysteinyl tRNA synthetase (CYSTRS), EC 6.1.1.15, 6.1.1.16
   ATP + L_Cysteine + tRNA Cys -> AMP + L Cysteinyl tRNA Cys + H + Diphosphate  (cytoplasm)
   Genes: llmg_2040

48. protein synthesis LLA for lactis v3 (PROTS_LLA_v3)
   0.087 L Alanyl tRNA Ala + 0.042 L Arginyl tRNA Arg + 0.047 L Asparaginyl tRNA Asn + 0.047 L Aspartyl tRNA Asp + 0.306 ATP + 0.049 L Cysteinyl tRNA Cys + 0.055 L Glutaminyl tRNA Gln + 0.055 L Glutamyl tRNA Glu + 0.059 Glycyl tRNA Gly + 2 GTP + 2.307 H2O + 0.018 L Histidyl tRNA His + 0.058 L Isoleucyl tRNA Ile + 0.088 L Leucyl tRNA Leu + 0.056 L Lysine tRNA Lys + 0.02 L Methionyl tRNA Met + 0.04 L Phenylalanyl tRNA Phe + 0.043 L Prolyl tRNA Pro + 0.059 L Seryl tRNA Ser + 0.066 L Threonyl tRNA Thr + 0.008 L Tryptophanyl tRNA Trp + 0.03 L Tyrosyl tRNA Tyr + 0.073 L Valyl tRNA Val -> 0.001 Protein for biomass lactis specific v3 + 0.306 ADP + 2 GDP + 2.306 H + 2.306 Phosphate + 0.087 tRNA Ala + 0.042 tRNA Arg + 0.047 tRNA Asn + 0.047 tRNA Asp + 0.049 tRNA Cys + 0.055 tRNA Gln + 0.055 tRNA Glu + 0.059 tRNA Gly + 0.018 tRNA His + 0.058 tRNA Ile + 0.088 tRNA Leu + 0.056 tRNA Lys + 0.02 tRNA Met + 0.04 tRNA Phe + 0.043 tRNA Pro + 0.059 tRNA Ser + 0.066 tRNA Thr + 0.008 tRNA Trp + 0.03 tRNA Tyr + 0.073 tRNA Val  (cytoplasm)

49. Glutamyl tRNAgln synthetase (GLUTRS2)
   ATP + L_Glutamate + tRNA Gln -> AMP + glutamine tRNA charged with glutamate + H + Diphosphate  (cytoplasm)
   Genes: llmg_2332

50. Glutaminyl tRNA synthetase (GLNTRS2)
   ATP + glutamine tRNA charged with glutamate + Ammonium -> AMP + L Glutaminyl tRNA Gln + H + Diphosphate  (cytoplasm)
   Genes: llmg_0175 and llmg_0176 and llmg_0174

51. Glutamyl tRNA synthetase (GLUTRS), EC 6.1.1, 6.1.1.17, 6.1.1.24
   ATP + L_Glutamate + tRNA Glu -> AMP + L Glutamyl tRNA Glu + H + Diphosphate  (cytoplasm)
   Genes: llmg_2332

52. Glycyl tRNA synthetase (GLYTRS), EC 6.1.1.14
   ATP + Glycine + tRNA Gly -> AMP + Glycyl tRNA Gly + H + Diphosphate  (cytoplasm)
   Genes: llmg_1477 and llmg_1478

53. Histidyl tRNA synthetase (HISTRS), EC 6.1.1.21
   ATP + L_Histidine + tRNA His -> AMP + H + L Histidyl tRNA His + Diphosphate  (cytoplasm)
   Genes: llmg_2217 or llmg_1297

54. Isoleucyl tRNA synthetase (ILETRS), EC 6.1.1.5
   ATP + L_Isoleucine + tRNA Ile -> AMP + H + L Isoleucyl tRNA Ile + Diphosphate  (cytoplasm)
   Genes: llmg_2053

55. Lysyl tRNA synthetase (LYSTRS), EC 6.1.1.6
   ATP + L_Lysine + tRNA Lys -> AMP + H + L Lysine tRNA Lys + Diphosphate  (cytoplasm)
   Genes: llmg_0389

56. lysylphosphatidyl glycerol synthetase (LPGS_LLA)
   L Lysine tRNA Lys + 0.01 Phospatidylglycerol Lactis specific -> 0.01 1 lysyl phosphatidyl glycerol lactis specific + tRNA Lys  (cytoplasm)

57. Methionyl tRNA synthetase (METTRS), EC 6.1.1.10
   ATP + L_Methionine + tRNA Met -> AMP + H + L Methionyl tRNA Met + Diphosphate  (cytoplasm)
   Genes: llmg_1764

58. Phenylalanyl tRNA synthetase (PHETRS), EC 6.1.1.20
   ATP + L_Phenylalanine + tRNA Phe -> AMP + H + L Phenylalanyl tRNA Phe + Diphosphate  (cytoplasm)
   Genes: llmg_2195 and llmg_2196

59. Prolyl tRNA synthetase (PROTRS), EC 6.1.1.15
   ATP + L_Proline + tRNA Pro -> AMP + H + Diphosphate + L Prolyl tRNA Pro  (cytoplasm)
   Genes: llmg_2412

60. Seryl tRNA synthetase (SERTRS), EC 6.1.1.11
   ATP + L_Serine + tRNA Ser -> AMP + H + Diphosphate + L Seryl tRNA Ser  (cytoplasm)
   Genes: llmg_0722

61. glutamate racemase (GLUR), EC 5.1.1.3
   D_Glutamate <-> L_Glutamate  (cytoplasm)
   Genes: llmg_1187

62. histidinol phosphate transaminase (HSTPT), EC 2.6.1.9
   L_Glutamate + 3 Imidazol 4 yl 2 oxopropyl phosphate -> 2_Oxoglutarate + H + L Histidinol phosphate  (cytoplasm)
   Genes: llmg_1298

63. glutamate synthase NADPH (GLUSy), EC 1.4.1.13
   2_Oxoglutarate + L_Glutamine + H + Nicotinamide adenine dinucleotide phosphate reduced -> 2 L_Glutamate + NADP+  (cytoplasm)
   Genes: llmg_1183 and llmg_1184

64. O Phospho 4 hydroxy L threonine2 oxoglutarate aminotransferase (OHPBAT), EC 2.6.1.52
   L_Glutamate + 2 Oxo 3 hydroxy 4 phosphobutanoate <-> 2_Oxoglutarate + O Phospho 4 hydroxy L threonine  (cytoplasm)
   Genes: llmg_0565

65. phenylalanine transaminase (PHETA1), EC 2.6.1.1, 2.6.1.5, 2.6.1.57
   2_Oxoglutarate + L_Phenylalanine <-> L_Glutamate + Phenylpyruvate  (cytoplasm)
   Genes: llmg_1298

66. ornithine transacetylase (ORNTAC), EC 2.3.1.35
   N2 Acetyl L ornithine + L_Glutamate <-> N Acetyl L glutamate + L_Ornithine  (cytoplasm)
   Genes: llmg_1757

67. acetylglutamate kinase (ACGK), EC 2.7.2.8
   N Acetyl L glutamate + ATP -> N Acetyl L glutamyl 5 phosphate + ADP  (cytoplasm)
   Genes: llmg_1755

68. N5 carboxyethyl ornithine synthase (CARORSr)
   H + Nicotinamide adenine dinucleotide phosphate reduced + L_Ornithine + Pyruvate <-> N5 L 1 carboxyethyl L ornithine + H2O + NADP+  (cytoplasm)
   Genes: llmg_1237

69. ornithine cyclodeaminase (ORNCD), EC 4.3.1.12
   L_Ornithine -> H + Ammonia + L_Proline  (cytoplasm)
   Genes: llmg_1149

70. aromatic amino acid aminotransferase phenylalanine (araphe1)
   4 Methyl 2 oxopentanoate + L_Phenylalanine <-> L_Leucine + Phenylpyruvate  (cytoplasm)
   Genes: llmg_0066

71. aromatic amino acid aminotransferase tryptophan (aratry1)
   4 Methyl 2 oxopentanoate + L_Tryptophan <-> Indolepyruvate + L_Leucine  (cytoplasm)
   Genes: llmg_0066

72. aromatic amino acid aminotransferase phenylalanine (araphe3)
   Indolepyruvate + L_Phenylalanine <-> Phenylpyruvate + L_Tryptophan  (cytoplasm)
   Genes: llmg_0066

73. aromatic amino acid aminotransferase phenylalanine (araphe2)
   S 3 Methyl 2 oxopentanoate + L_Phenylalanine <-> L_Isoleucine + Phenylpyruvate  (cytoplasm)
   Genes: llmg_0066

74. aromatic amino acid aminotransferase tryptophan (aratry2)
   S 3 Methyl 2 oxopentanoate + L_Tryptophan <-> L_Isoleucine + Indolepyruvate  (cytoplasm)
   Genes: llmg_0066

75. aromatic amino acid aminotransferase tyrosine (aratyr2)
   S 3 Methyl 2 oxopentanoate + L_Tyrosine <-> 3 4 Hydroxyphenyl pyruvate + L_Isoleucine  (cytoplasm)
   Genes: llmg_0066

76. aromatic amino acid aminotransferase tyrosine (aratyr1)
   4 Methyl 2 oxopentanoate + L_Tyrosine <-> 3 4 Hydroxyphenyl pyruvate + L_Leucine  (cytoplasm)
   Genes: llmg_0066

77. aromatic amino acid aminotransferase tyrosine (aratyr3)
   Phenylpyruvate + L_Tyrosine <-> 3 4 Hydroxyphenyl pyruvate + L_Phenylalanine  (cytoplasm)
   Genes: llmg_0066

78. aromatic amino acid aminotransferase tyrosine (aratyr4)
   Indolepyruvate + L_Tyrosine <-> 3 4 Hydroxyphenyl pyruvate + L_Tryptophan  (cytoplasm)
   Genes: llmg_0066

79. histidinol phosphatase (HISTP), EC 3.1.3.15
   H2O + L Histidinol phosphate -> L_Histidinol + Phosphate  (cytoplasm)
   Genes: llmg_1288

80. histidinol dehydrogenase (HISTD), EC 1.1.1.23
   H2O + L_Histidinol + 2 NAD+ -> 3 H + L_Histidine + 2 Nicotinamide adenine dinucleotide reduced  (cytoplasm)
   Genes: llmg_1295

81. carbamoyl phosphate synthase glutamine hydrolysing (CBPS), EC 6.3.5.5
   2 ATP + L_Glutamine + H2O + Bicarbonate -> 2 ADP + Carbamoyl_phosphate + L_Glutamate + 2 H + Phosphate  (cytoplasm)
   Genes: llmg_0894 and llmg_1089

82. CTP synthase glutamine (CTPS2), EC 6.3.4.2
   ATP + L_Glutamine + H2O + UTP -> ADP + CTP + L_Glutamate + 2 H + Phosphate  (cytoplasm)
   Genes: llmg_0467

83. CDP Diacylglycerol synthetase Lactis specific (DASYN_LLA)
   CTP + H + 0.01 phosphatidic acid Lactis specific <-> 0.01 CDPdiacylglycerol lactis specific + Diphosphate  (cytoplasm)
   Genes: llmg_2414

84. Phosphatidylglycerol synthase lactis specific (PGSA_LLA)
   0.01 CDPdiacylglycerol lactis specific + sn Glycerol 3 phosphate <-> CMP + H + 0.01 Phosphatidylglycerophosphate lactis specific  (cytoplasm)
   Genes: llmg_2224

85. Phosphatidylglycerol phosphate phosphatase Lactis specific (PGPP_LLA)
   H2O + 0.01 Phosphatidylglycerophosphate lactis specific -> 0.01 Phospatidylglycerol Lactis specific + Phosphate  (cytoplasm)

86. Cardiolipin Synthase lactis specific (CLPNS_LLA)
   0.02 Phospatidylglycerol Lactis specific <-> 0.01 Cardiolipin lactis specific + Glycerol  (cytoplasm)
   Genes: llmg_1558

87. alcohol dehydrogenase glycerol (ALCD19), EC 1.1.1.21, 1.1.1.72
   D_Glyceraldehyde + H + Nicotinamide adenine dinucleotide reduced <-> Glycerol + NAD+  (cytoplasm)
   Genes: llmg_0955

88. glycerol kinase (GLYK), EC 2.7.1.30
   ATP + Glycerol -> ADP + sn Glycerol 3 phosphate + H  (cytoplasm)
   Genes: llmg_1050 or llmg_1099

89. glycerol 3 phosphate cytidylyltransferase (G3PCT), EC 2.7.7.39
   CTP + sn Glycerol 3 phosphate + H -> CDPglycerol + Diphosphate  (cytoplasm)
   Genes: llmg_1606

90. CDP glycerol glycerophosphotransferase (CGPT)
   CDPglycerol + Undecaprenyl diphospho N acetylglucosamine N acetylmannosamine -> CMP + H + Undecaprenyl diphospho N acetylglucosamine N acetylmannosamine glycerolphosphate  (cytoplasm)
   Genes: llmg_1604

91. CDP ribitol phosphoribitoltransferase 25 units with ribitol P (CRPT_25)
   25 CDPribitol + Undecaprenyl diphospho N acetylglucosamine N acetylmannosamine glycerolphosphate -> 25 CMP + 25 H + undecaprenyl teichoic acid with ribitol  (cytoplasm)
   Genes: llmg_1603 and (llmg_1622 and llmg_1623)

92. glycerol 3 phosphate dehydrogenase NAD (G3PD1), EC 1.1.1.8, 1.1.1.94
   sn Glycerol 3 phosphate + NAD+ <-> Dihydroxyacetone_phosphate + H + Nicotinamide adenine dinucleotide reduced  (cytoplasm)
   Genes: llmg_1114

93. alkaline phosphatase (ALKP), EC 3.1.3, 3.1.3.1, 3.1.3.2
   Dihydroxyacetone_phosphate + H2O -> Dihydroxyacetone + Phosphate  (cytoplasm)
   Genes: llmg_1854

94. glycerol 3 phosphate dehydrogenase NADP (G3PD2), EC 1.1.1.94
   sn Glycerol 3 phosphate + NADP+ <-> Dihydroxyacetone_phosphate + H + Nicotinamide adenine dinucleotide phosphate reduced  (cytoplasm)
   Genes: llmg_1114

95. glycerol 3 phosphate dehydrogenase FAD (G3PD8)
   FAD + sn Glycerol 3 phosphate <-> Dihydroxyacetone_phosphate + FADH2  (cytoplasm)
   Genes: llmg_1098

96. glycerol 3 phosphate dehydrogenase menaquinone 7 (G3PD4)
   sn Glycerol 3 phosphate + Menaquinone_7 -> Dihydroxyacetone_phosphate + Menaquinol_7  (cytoplasm)
   Genes: llmg_1098 Closed in the default model.

97. menaquinol oxidase 71 protons (CYTB_B2)
   2 H [cytoplasm] + Menaquinol_7 [cytoplasm] + 0.5 O2 [cytoplasm] -> H2O [cytoplasm] + 2 H [extracellular] + Menaquinone_7 [cytoplasm]
   Genes: (llmg_1863 and llmg_1864) and llmg_1862 and llmg_1861 Closed in the default model.

98. NADH dehydrogenase Menaquinone 7 no proton (NADH4)
   H + Menaquinone_7 + Nicotinamide adenine dinucleotide reduced -> Menaquinol_7 + NAD+  (cytoplasm)
   Genes: llmg_1735 or llmg_1734 Closed in the default model.

99. glycerol 3 phosphate acyltransferase Lactis specific (GAT1_LLA)
   0.03 cis Hexadec 2 enoyl acyl carrier protein + 0.44 cis Octadec 2 enoyl acyl carrier protein + 0.005 cis Tetradec 2 enoyl acyl carrier protein + 0.13 cyclopropanoyl octadecanoyl acyl carrier protein + sn Glycerol 3 phosphate + 0.295 Hexadecanoyl acyl carrier protein + 0.01 Octadecanoyl acyl carrier protein + 0.09 Tetradecanoyl acyl carrier protein -> Acyl carrier Protein + 0.01 1 Acyl sn glycerol 3 phosphate lactis specific  (cytoplasm)

100. 1 Acyl glycerol 3 phosphate acyltransferase lactis specific specific (AGAT_LLA)
   0.03 cis Hexadec 2 enoyl acyl carrier protein + 0.44 cis Octadec 2 enoyl acyl carrier protein + 0.005 cis Tetradec 2 enoyl acyl carrier protein + 0.01 1 Acyl sn glycerol 3 phosphate lactis specific + 0.13 cyclopropanoyl octadecanoyl acyl carrier protein + 0.295 Hexadecanoyl acyl carrier protein + 0.01 Octadecanoyl acyl carrier protein + 0.09 Tetradecanoyl acyl carrier protein -> Acyl carrier Protein + 0.01 phosphatidic acid Lactis specific  (cytoplasm)
   Genes: llmg_0119

101. phosphatidic acid phosphatase (PAP_LLA)
   H2O + 0.01 phosphatidic acid Lactis specific -> 0.01 1 2 diacylglycerol lactis specific + Phosphate  (cytoplasm)

102. 1 2 diacylglycerol 3 glucosyltransferase Lactis specific (DAGGT_LLA)
   0.01 1 2 diacylglycerol lactis specific + 2 UDPglucose -> 0.01 diglucosyl 1 2 diacylglycerol + 2 H + 2 UDP  (cytoplasm)
   Genes: llmg_2420 and llmg_2421

103. Lipoteichoic acid synthase LPL specific (LTAS_LLA)
   0.01 diglucosyl 1 2 diacylglycerol + 0.16 Phospatidylglycerol Lactis specific -> 0.16 1 2 diacylglycerol lactis specific + 0.01 Lipoteichoic acid n16 Lactis specific  (cytoplasm)

104. Diacylglycerol kinase Lactis specific (DAGK_LLA)
   0.01 1 2 diacylglycerol lactis specific + ATP -> ADP + H + 0.01 phosphatidic acid Lactis specific  (cytoplasm)
   Genes: llmg_1486

105. UDP glucosyltransferase monoacylglycerol (UGT1_LLA)
   0.01 1 2 diacylglycerol lactis specific + UDPglucose -> H + 0.01 monoglucosyl 1 2 diacylglycerol + UDP  (cytoplasm)
   Genes: llmg_0913

106. UDP glucosyltransferase diacylglycerol (UGT2_LLA)
   0.01 monoglucosyl 1 2 diacylglycerol + UDPglucose -> 0.01 diglucosyl 1 2 diacylglycerol + H + UDP  (cytoplasm)
   Genes: llmg_0913

107. D Alanine lipoteichoic acid ligase (DALTAL_LLA)
   0.01 Lipoteichoic acid n16 Lactis specific + 6 D_Alanine + 6 ATP -> 0.01 Lipoteichoic acid n16 with 038 ala substitutions + 6 ADP + 6 Phosphate  (cytoplasm)
   Genes: llmg_1219 and llmg_1220 and llmg_1221 and llmg_1222

108. Galactose lipoteichoic acid ligase (GALTAL)
   0.01 Lipoteichoic acid n16 with 038 ala substitutions + 9.8 UDPgalactose -> 0.01 Lipoteichoic acid n16 with 0 38 ala and 062 gal + 9.8 H + 9.8 UDP  (cytoplasm)

109. phosphopantothenate cysteine ligase (PPNCL), EC 6.3.2.5
   D 4 Phosphopantothenate + CTP + L_Cysteine -> N R 4 Phosphopantothenoyl L cysteine + CDP + H + Phosphate  (cytoplasm)
   Genes: llmg_0543

110. phosphopantothenoylcysteine decarboxylase (PPCDC), EC 4.1.1.36
   N R 4 Phosphopantothenoyl L cysteine + H -> CO2 + Pantetheine 4 phosphate  (cytoplasm)
   Genes: llmg_0543

111. cytidylate kinase CMP (CYTK1), EC 2.7.4.14, 2.7.4.25
   ATP + CMP <-> ADP + CDP  (cytoplasm)
   Genes: llmg_0732

112. RNA synthesis lactis specific (RNAS_LLA)
   0.66 ATP + 0.2 CTP + 0.32 GTP + 0.4 H2O + 0.22 UTP -> 0.01 RNA biosynthesis lactis + 0.4 ADP + 0.4 H + 0.4 Phosphate + Diphosphate  (cytoplasm)

113. glutamine fructose 6 phosphate transaminase (GF6PTA), EC 2.6.1.16
   D Fructose 6 phosphate + L_Glutamine -> D Glucosamine 6 phosphate + L_Glutamate  (cytoplasm)
   Genes: llmg_1516

114. glucosamine 6 phosphate deaminase (G6PDA), EC 3.5.99.6
   D Glucosamine 6 phosphate + H2O -> D Fructose 6 phosphate + Ammonium  (cytoplasm)
   Genes: llmg_0928

115. mannose 6 phosphate isomerase (MAN6PI), EC 5.3.1.8
   D Mannose 6 phosphate <-> D Fructose 6 phosphate  (cytoplasm)
   Genes: llmg_1789

116. transketolase (TKT2), EC 2.2.1.1
   D Erythrose 4 phosphate + D Xylulose 5 phosphate <-> D Fructose 6 phosphate + Glyceraldehyde 3 phosphate  (cytoplasm)
   Genes: llmg_0868

117. transketolase (TKT1), EC 2.2.1.1
   alpha D Ribose 5 phosphate + D Xylulose 5 phosphate <-> Glyceraldehyde 3 phosphate + Sedoheptulose 7 phosphate  (cytoplasm)
   Genes: llmg_0868

118. sedoheptulose 7 phosphate isomerase (S7PI), EC 5.3.1.28
   Sedoheptulose 7 phosphate <-> D Glycero D manno heptose 7 phosphate  (cytoplasm)
   Genes: llmg_2346

119. phosphoglucosamine mutase (PGAMT), EC 5.4.2.10
   D Glucosamine 1 phosphate <-> D Glucosamine 6 phosphate  (cytoplasm)
   Genes: llmg_0451

120. glutamine phosphoribosyldiphosphate amidotransferase (GLUPRT), EC 2.4.2.14
   L_Glutamine + H2O + 5 Phospho alpha D ribose 1 diphosphate -> L_Glutamate + Diphosphate + 5 Phospho beta D ribosylamine  (cytoplasm)
   Genes: llmg_0977

121. phosphoribosylglycinamide synthetase (PRAGS)
   ATP + Glycine + 5 Phospho beta D ribosylamine -> ADP + N1 5 Phospho D ribosyl glycinamide + H + Phosphate  (cytoplasm)
   Genes: llmg_0997

122. GMP synthase glutamine hydrolysing (GMPS2), EC 6.3.5.2
   ATP + L_Glutamine + H2O + Xanthosine 5 phosphate -> AMP + L_Glutamate + GMP + 2 H + Diphosphate  (cytoplasm)
   Genes: llmg_1008

123. guanylate kinase GMPATP (GK1), EC 2.7.4.8
   ATP + GMP <-> ADP + GDP  (cytoplasm)
   Genes: llmg_2155

124. guanylate kinase GMPdATP (GK2), EC 2.7.4.8
   dATP + GMP <-> dADP + GDP  (cytoplasm)
   Genes: llmg_2155

125. deoxyadenylate kinase (DADK), EC 2.7.4.11, 2.7.4.13, 2.7.4.3
   ATP + dAMP <-> ADP + dADP  (cytoplasm)
   Genes: llmg_2359

126. GMP reductase (GMPR), EC 1.7.1.7
   GMP + 2 H + Nicotinamide adenine dinucleotide phosphate reduced -> IMP + NADP+ + Ammonium  (cytoplasm)
   Genes: llmg_1412

127. IMP cyclohydrolase (IMPC), EC 2.1.2.3, 3.5.4.10
   H2O + IMP <-> 5 Formamido 1 5 phospho D ribosyl imidazole 4 carboxamide  (cytoplasm)
   Genes: llmg_0994

128. IMP dehydrogenase (IMPD), EC 1.1.1.205
   H2O + IMP + NAD+ -> H + Nicotinamide adenine dinucleotide reduced + Xanthosine 5 phosphate  (cytoplasm)
   Genes: llmg_0230

129. Imidazole glycerol 3 phosphate synthase (IG3PS), EC 2.4.2.-, 4.1.3.-, 4.3.2.
   L_Glutamine + 5 5 phospho 1 deoxyribulos 1 ylamino methylideneamino 1 5 phosphoribosyl imidazole 4 carboxamide -> 5 Amino 1 5 Phospho D ribosyl imidazole 4 carboxamide + D erythro 1 Imidazol 4 yl glycerol 3 phosphate + L_Glutamate + 2 H  (cytoplasm)
   Genes: llmg_1290 and llmg_1292

130. phosphoribosylformylglycinamidine synthase (PRFGS), EC 6.3.5.3
   ATP + N2 Formyl N1 5 phospho D ribosyl glycinamide + L_Glutamine + H2O -> ADP + 2 Formamido N1 5 phospho D ribosyl acetamidine + L_Glutamate + 2 H + Phosphate  (cytoplasm)
   Genes: llmg_0974 and llmg_0975 and llmg_0976

131. phosphoribosylaminoimidazole synthetase (PRAIS), EC 6.3.3.1
   ATP + 2 Formamido N1 5 phospho D ribosyl acetamidine -> ADP + 5 amino 1 5 phospho D ribosyl imidazole + H + Phosphate  (cytoplasm)
   Genes: llmg_0987

132. 4 amino 5 hydroxymethyl 2 methylpyrimidine synthetase (AHMMPS)
   5 amino 1 5 phospho D ribosyl imidazole + H2O -> 4 Amino 5 hydroxymethyl 2 methylpyrimidine + Glycolaldehyde + 0.5 O2 + Phosphate  (cytoplasm)
   Genes: llmg_1450 or llmg_0388

133. phosphoribosylaminoimidazole carboxylase (AIRC)
   5 amino 1 5 phospho D ribosyl imidazole + CO2 -> 5 amino 1 5 phospho D ribosyl imidazole 4 carboxylate + H  (cytoplasm)
   Genes: llmg_0999 and llmg_1000

134. citrate transport out via proton antiport (CITt3)
   Citrate [cytoplasm] + H [extracellular] -> Citrate [extracellular] + H [cytoplasm] Closed in the default model.

135. glucosamine 1 phosphate N acetyltransferase (G1PACT), EC 2.3.1.157, 2.3.1.4
   Acetyl_CoA + D Glucosamine 1 phosphate -> N Acetyl D glucosamine 1 phosphate + Coenzyme_A + H  (cytoplasm)
   Genes: llmg_2076

136. UDP N acetylglucosamine diphosphorylase (UAGDP), EC 2.7.7.23
   N Acetyl D glucosamine 1 phosphate + H + UTP -> Diphosphate + UDP N acetyl D glucosamine  (cytoplasm)
   Genes: llmg_2076

137. UDP N acetylglucosamineundecaprenylphosphate N acetylglucosamine 1 phosphate transferase (ACGAMT)
   UDP N acetyl D glucosamine + Undecaprenyl_phosphate -> UMP + Undecaprenyl diphospho N acetyl glucosamine  (cytoplasm)
   Genes: llmg_1976

138. CPS synthase complex LLA specific (CPSS_LLA)
   dTDP 6 deoxy L mannose + 4 H2O + 2 UDPglucose + UDPgalactose <-> Polysaccharide units Lactis specific + dTDP + 5 H + 2 UDP + UMP  (cytoplasm)

139. dTMP kinase (DTMPK), EC 2.7.4.12, 2.7.4.13, 2.7.4.9
   ATP + dTMP <-> ADP + dTDP  (cytoplasm)
   Genes: llmg_0415

140. uridylate kinase UMP (URIDK1)
   ATP + UMP -> ADP + UDP  (cytoplasm)
   Genes: llmg_2285

141. UDP N acetylglucosamine 1 carboxyvinyltransferase (UAGCVT), EC 2.5.1.7
   Phosphoenolpyruvate + UDP N acetyl D glucosamine -> Phosphate + UDP N acetyl 3 O 1 carboxyvinyl D glucosamine  (cytoplasm)
   Genes: llmg_0517 or llmg_0326

142. UDP N acetylenolpyruvoylglucosamine reductase (UAPGR), EC 1.3.1.98
   H + Nicotinamide adenine dinucleotide phosphate reduced + UDP N acetyl 3 O 1 carboxyvinyl D glucosamine -> NADP+ + UDP N acetylmuramate  (cytoplasm)
   Genes: llmg_1329

143. UDP N acetylmuramoyl L alanine synthetase (UAMAS), EC 6.3.2.8
   L_Alanine + ATP + UDP N acetylmuramate -> ADP + H + Phosphate + UDP N acetylmuramoyl L alanine  (cytoplasm)
   Genes: llmg_2316

144. UDP N acetylmuramoyl L alanyl D glutamate synthetase (UAMAGS), EC 6.3.2.9
   ATP + D_Glutamate + UDP N acetylmuramoyl L alanine -> ADP + H + Phosphate + UDP N acetylmuramoyl L alanyl D glutamate  (cytoplasm)
   Genes: llmg_0912

145. UDP N acetylmuramoyl L alanyl D glutamyl meso 2 6 diaminopimelate synthetase (UAAGDS), EC 6.3.2.13
   meso 2 6 Diaminoheptanedioate + ATP + UDP N acetylmuramoyl L alanyl D glutamate -> ADP + H + Phosphate + UDP N acetylmuramoyl L alanyl D gamma glutamyl meso 2 6 diaminopimelate  (cytoplasm)
   Genes: llmg_1989

146. UDP N acetylglucosamine N acetylmuramyl pentapeptide pyrophosphoryl undecaprenol N acetylglucosamine transferase (UAGPT1), EC 2.4.1.227
   Undecaprenyl diphospho N acetylmuramoyl L alanyl D glutamyl L lysyl D alanyl D alanine + UDP N acetyl D glucosamine -> H + Undecaprenyl diphospho N acetylmuramoyl N acetylglucosamine L alanyl D glutamyl L lysyl D alanyl D alanine + UDP  (cytoplasm)
   Genes: llmg_0913

147. peptidoglycan glycosyltransferase (PGGT2)
   Undecaprenyl diphospho N acetylmuramoyl N acetylglucosamine L alanyl D glutamyl L lysyl D alanyl D alanine -> peptidoglycan + Undecaprenyl_diphosphate  (cytoplasm)
   Genes: (llmg_0511 and llmg_2392 and llmg_1679) or (llmg_0511 and llmg_2392 and llmg_0358)

148. N hydroxyarylamine O acetyltransferase (HARAAT)
   Acetyl_CoA + N_Hydroxyarylamine -> N_Acetoxyarylamine + Coenzyme_A  (cytoplasm)
   Genes: llmg_0500

149. beta ketoacyl ACP synthase III (kaasIII)
   Acetyl_CoA + H + Malonyl acyl carrier protein -> Acetoacetyl acyl carrier protein + CO2 + Coenzyme_A  (cytoplasm)
   Genes: 375

150. 3R 3 Hydroxybutanoyl acyl carrier proteinNADP oxidoreductase (HBUR1)
   Acetoacetyl acyl carrier protein + H + Nicotinamide adenine dinucleotide phosphate reduced -> 3R 3 Hydroxybutanoyl acyl carrier protein + NADP+  (cytoplasm)
   Genes: llmg_1784

151. 3R 3 Hydroxybutanoyl acyl carrier protein hydro lyase (HBUHL1)
   3R 3 Hydroxybutanoyl acyl carrier protein -> But 2 enoyl acyl carrier protein + H2O  (cytoplasm)
   Genes: llmg_0538 or llmg_1781

152. Butyryl acyl carrier proteinmalonyl CoA C acyltransferase (BTMAT1)
   But 2 enoyl acyl carrier protein + H + Nicotinamide adenine dinucleotide reduced -> Butyryl acyl carrier protein + NAD+  (cytoplasm)
   Genes: llmg_0539

153. Butyryl acyl carrier proteinmalonyl acyl carrier proteinC acyltransferase decarboxylating (MCMAT2)
   Butyryl acyl carrier protein + H + Malonyl acyl carrier protein -> 3 Oxohexanoyl acyl carrier protein + Acyl carrier Protein + CO2  (cytoplasm)
   Genes: llmg_1783

154. 3R 3 Hydroxyhexanoyl acyl carrier proteinNADP oxidoreductase (HHYR2)
   3 Oxohexanoyl acyl carrier protein + H + Nicotinamide adenine dinucleotide phosphate reduced -> R 3 Hydroxyhexanoyl acp + NADP+  (cytoplasm)
   Genes: llmg_1784

155. 3R 3 Hydroxybutanoyl acyl carrier protein hydro lyase (HHYHL2)
   R 3 Hydroxyhexanoyl acp -> trans Hex 2 enoyl acp + H2O  (cytoplasm)
   Genes: llmg_0538 or llmg_1781

156. Hexanoyl acyl carrier proteinmalonyl CoA C acyltransferase (HEMAT2)
   trans Hex 2 enoyl acp + H + Nicotinamide adenine dinucleotide reduced -> Hexanoyl acyl carrier protein + NAD+  (cytoplasm)
   Genes: llmg_0539

157. Hexanoyl acyl carrier proteinmalonyl acyl carrier protein C acyltransferase (MCMAT3)
   H + Hexanoyl acyl carrier protein + Malonyl acyl carrier protein -> 3 Oxooctanoyl acyl carrier protein + Acyl carrier Protein + CO2  (cytoplasm)
   Genes: llmg_1783

158. 3R 3 Hydroxyoctanoyl acyl carrier proteinNADP oxidoreductase (HOCR3)
   3 Oxooctanoyl acyl carrier protein + H + Nicotinamide adenine dinucleotide phosphate reduced -> R 3 Hydroxyoctanoyl acyl carrier protein + NADP+  (cytoplasm)
   Genes: llmg_1784

159. 3R 3 Hydroxybutanoyl acyl carrier protein hydro lyase (HOCHL3)
   R 3 Hydroxyoctanoyl acyl carrier protein -> trans Oct 2 enoyl acp + H2O  (cytoplasm)
   Genes: llmg_0538 or llmg_1781

160. Octanoyl acyl carrier proteinmalonyl CoA C acyltransferase (OCMAT3)
   trans Oct 2 enoyl acp + H + Nicotinamide adenine dinucleotide reduced -> NAD+ + Octanoyl acyl carrier protein  (cytoplasm)
   Genes: llmg_0539

161. Octanoyl acyl carrier proteinmalonyl acyl carrier protein C acyltransferase decarboxylating (MCMAT4)
   H + Malonyl acyl carrier protein + Octanoyl acyl carrier protein -> 3 Oxodecanoyl acyl carrier protein + Acyl carrier Protein + CO2  (cytoplasm)
   Genes: llmg_1783

162. 3R 3 Hydroxydecanoyl acyl carrier proteinNADP oxidoreductase (HDER4)
   3 Oxodecanoyl acyl carrier protein + H + Nicotinamide adenine dinucleotide phosphate reduced -> 3R 3 Hydroxydecanoyl acyl carrier protein + NADP+  (cytoplasm)
   Genes: llmg_1784

163. 3R 3 Hydroxybutanoyl acyl carrier protein hydro lyase (HDEHL4)
   3R 3 Hydroxydecanoyl acyl carrier protein -> trans Dec 2 enoyl acyl carrier protein + H2O  (cytoplasm)
   Genes: llmg_0538 or llmg_1781

164. Decanoyl acyl carrier proteinmalonyl CoA C acyltransferase (DEMAT4)
   trans Dec 2 enoyl acyl carrier protein + H + Nicotinamide adenine dinucleotide reduced -> Decanoyl acyl carrier protein + NAD+  (cytoplasm)
   Genes: llmg_0539

165. Decanoyl acyl carrier proteinmalonyl acyl carrier protein C acyltransferase (MCMAT5)
   Decanoyl acyl carrier protein + H + Malonyl acyl carrier protein -> 3 Oxododecanoyl acyl carrier protein + Acyl carrier Protein + CO2  (cytoplasm)
   Genes: llmg_1783

166. 3R 3 Hydroxydodecanoyl acyl carrier proteinNADP oxidoreductase (HDDR5)
   3 Oxododecanoyl acyl carrier protein + H + Nicotinamide adenine dinucleotide phosphate reduced -> R 3 Hydroxydodecanoyl acyl carrier protein + NADP+  (cytoplasm)
   Genes: llmg_1784

167. 3R 3 Hydroxybutanoyl acyl carrier protein hydro lyase (HDDHL5)
   R 3 Hydroxydodecanoyl acyl carrier protein -> trans Dodec 2 enoyl acyl carrier protein + H2O  (cytoplasm)
   Genes: llmg_0538 or llmg_1781

168. Dodecanoyl acyl carrier protein malonyl CoA C acyltransferase (DDMAT5)
   trans Dodec 2 enoyl acyl carrier protein + H + Nicotinamide adenine dinucleotide reduced -> Dodecanoyl acyl carrier protein + NAD+  (cytoplasm)
   Genes: llmg_0539

169. Dodecanoyl acyl carrier proteinmalonyl acyl carrier protein C acyltransferase (MCMAT6)
   Dodecanoyl acyl carrier protein + H + Malonyl acyl carrier protein -> 3 Oxotetradecanoyl acyl carrier protein + Acyl carrier Protein + CO2  (cytoplasm)
   Genes: llmg_1783